blankName (saracardoso/Metabolic_Models): Drug metabolism (part 2 of 4)
Organism: Homo sapiens
572 reactions and 55 genes.

reaction | equation | compartment | EC | gene rule | PMID
35DHPVSitr | 3'-alpha,5'beta-dihydroxy-pravastatin / 3'-alpha5'beta6'beta-trihydroxy pravastatin [endoplasmic reticulum] → 3'-alpha,5'beta-dihydroxy-pravastatin / 3'-alpha5'beta6'beta-trihydroxy pravastatin [cytosol] | several | - | - | - Closed in the default model.
3-alpha-5-beta-dihydroxy pravastatin exit into portal blood | 3'-alpha,5'beta-dihydroxy-pravastatin / 3'-alpha5'beta6'beta-trihydroxy pravastatin [cytosol] → 3'-alpha,5'beta-dihydroxy-pravastatin / 3'-alpha5'beta6'beta-trihydroxy pravastatin [extracellular] | several | - | - | 11192473 Closed in the default model.
uptake of 3-alpha-5-beta-dihydroxy pravastatin by hepatocytes | HCO3- [cytosol] + 3'-alpha,5'beta-dihydroxy-pravastatin / 3'-alpha5'beta6'beta-trihydroxy pravastatin [extracellular] → HCO3- [extracellular] + 3'-alpha,5'beta-dihydroxy-pravastatin / 3'-alpha5'beta6'beta-trihydroxy pravastatin [cytosol] | several | - | SLCO1B1 or SLCO2B1 | 17177112 Closed in the default model.
oxidation of pravastatin to 3-hydroxy pravastatin in hepatocytes | H+ + NADPH + O2 + pravastatin → H2O + NADP+ + 3'-S-hydroxy-pravastatin | endoplasmic reticulum | 1.14.13.-, 1.14.13.30 | CYP3A4 or CYP4F2 or CYP4F3 | 9929499, 1680649, 9804052, 11192473 Closed in the default model.
3HPVSitr | 3'-S-hydroxy-pravastatin [endoplasmic reticulum] → 3'-S-hydroxy-pravastatin [cytosol] | several | - | - | - Closed in the default model.
efflux of 3-S-hydroxy-pravastatin into bile | ATP [cytosol] + H2O [cytosol] + 3'-S-hydroxy-pravastatin [cytosol] → ADP [cytosol] + H+ [cytosol] + Pi [cytosol] + 3'-S-hydroxy-pravastatin [extracellular] | several | - | ABCC2 or ABCB11 or ABCG2 | 16714062, 17177112 Closed in the default model.
3-hydroxy pravastatin exit into portal blood | 3'-S-hydroxy-pravastatin [cytosol] ⇌ 3'-S-hydroxy-pravastatin [extracellular] | several | - | - | 11192473
uptake of 3-hydroxy pravastatin by hepatocytes | HCO3- [cytosol] + 3'-S-hydroxy-pravastatin [extracellular] → HCO3- [extracellular] + 3'-S-hydroxy-pravastatin [cytosol] | several | - | SLCO1B1 or SLCO2B1 | 17177112 Closed in the default model.
3HPVSCOAhc | ATP + CoA + 3'-S-hydroxy-pravastatin → AMP + PPi + 3'-S-hydroxy-pravastatin-CoA | cytosol | - | - | -
3HPVSCOAitm | 3'-S-hydroxy-pravastatin-CoA [mitochondria] ⇌ 3'-S-hydroxy-pravastatin-CoA [cytosol] | several | - | - | -
3HPVSCOAitx | 3'-S-hydroxy-pravastatin-CoA [cytosol] ⇌ 3'-S-hydroxy-pravastatin-CoA [peroxisome] | several | - | - | -
beta oxidation of 3-S-hydroxy-pravastatin-CoA to tetranor-CoA in hepatocytes, peroxisomes | 2 CoA + 2 H2O + 2 NAD+ + O2 + 3'-S-hydroxy-pravastatin-CoA → 2 acetyl-CoA + 2 H+ + 2 H2O2 + 2 NADH + 3'-S-hydroxy-pravastatin-tetranor-CoA | peroxisome | 1.3.3.6, 4.2.1.17, 1.1.1.35, 2.3.1.16 | ACAA1 or EHHADH or HSD17B4 or ACOX1 | 1680649
oxidation of pravastatin to desacyl pravastatin in hepatocytes | 6 H+ + NADPH + 5 SAH + pravastatin → 2 H2O + NADP+ + 5 SAM + desacyl dehydro-pravastatin | endoplasmic reticulum | 1.14.13.- | CYP3A4 | 9929499, 1680649, 9804052, 11192474
DSPVSitr | desacyl dehydro-pravastatin [endoplasmic reticulum] ⇌ desacyl dehydro-pravastatin [cytosol] | several | - | - | -
efflux of desacyl dehydro-pravastatin into bile | ATP [cytosol] + H2O [cytosol] + desacyl dehydro-pravastatin [cytosol] → ADP [cytosol] + H+ [cytosol] + Pi [cytosol] + desacyl dehydro-pravastatin [extracellular] | several | - | ABCC2 or ABCB11 or ABCG2 | 16714062, 17177112 Closed in the default model.
exit of desacyl dehydro-pravastatin into hepatic vein | desacyl dehydro-pravastatin [cytosol] ⇌ desacyl dehydro-pravastatin [extracellular] | several | - | - | 1680649, 11192473, 9804052, 16714062, 18563955
glucuronidation of pravastatin in hepatocytes | UDP-glucuronate + pravastatin → H+ + UDP + pravastatin glucuronide | endoplasmic reticulum | - | - | 1680649, 11950779 Closed in the default model.
PVSGLUCitr | pravastatin glucuronide [endoplasmic reticulum] → pravastatin glucuronide [cytosol] | several | - | - | - Closed in the default model.
efflux of pravastatin glucuronide into bile | ATP [cytosol] + H2O [cytosol] + pravastatin glucuronide [cytosol] → ADP [cytosol] + H+ [cytosol] + Pi [cytosol] + pravastatin glucuronide [extracellular] | several | - | ABCC2 or ABCB11 or ABCG2 | 16714062, 17177112 Closed in the default model.
exit of pravastatin glucuronide into hepatic vein | pravastatin glucuronide [cytosol] → pravastatin glucuronide [extracellular] | several | - | - | 1680649, 11192473, 9804052, 16714062, 18563955 Closed in the default model.
formation of triol metabolite of pravastatin in hepatocytes | 2 H+ + 2 NADPH + 2 O2 + pravastatin → H2O2 + 2 NADP+ + triol metabolite of pravastatin | endoplasmic reticulum | 1.14.13.- | CYP3A4 | 9929499, 1680649, 9804052, 11192474 Closed in the default model.
oxidation of triol metabolite to 3-keto-5,6,-dihydroxy-pravastatin in hepatocytes | H+ + NADPH + O2 + triol metabolite of pravastatin → 2 H2O + NADP+ + 3-keto-5,6,-dihydroxy-pravastatin | endoplasmic reticulum | 1.14.13.- | CYP3A4 | 9929499, 1680649, 9804052, 11192474 Closed in the default model.
56DHPVSitr | 3-keto-5,6,-dihydroxy-pravastatin [endoplasmic reticulum] → 3-keto-5,6,-dihydroxy-pravastatin [cytosol] | several | - | - | - Closed in the default model.
efflux of 3-keto-5,6,-dihydroxy-pravastatin into bile | ATP [cytosol] + H2O [cytosol] + 3-keto-5,6,-dihydroxy-pravastatin [cytosol] → ADP [cytosol] + H+ [cytosol] + Pi [cytosol] + 3-keto-5,6,-dihydroxy-pravastatin [extracellular] | several | - | ABCC2 or ABCB11 or ABCG2 | 16714062, 17177112 Closed in the default model.
exit of 3-keto-5,6,-dihydroxy-pravastatin into hepatic vein | 3-keto-5,6,-dihydroxy-pravastatin [cytosol] → 3-keto-5,6,-dihydroxy-pravastatin [extracellular] | several | - | - | 1680649, 11192473, 9804052, 16714062, 18563955 Closed in the default model.
TRIPVSitr | triol metabolite of pravastatin [endoplasmic reticulum] → triol metabolite of pravastatin [cytosol] | several | - | - | - Closed in the default model.
efflux of triol metabolite of pravastatin into bile | ATP [cytosol] + H2O [cytosol] + triol metabolite of pravastatin [cytosol] → ADP [cytosol] + H+ [cytosol] + Pi [cytosol] + triol metabolite of pravastatin [extracellular] | several | - | ABCC2 or ABCB11 or ABCG2 | 16714062, 17177112 Closed in the default model.
exit of triol metabolite of pravastatin into hepatic vein | triol metabolite of pravastatin [cytosol] → triol metabolite of pravastatin [extracellular] | several | - | - | 1680649, 11192473, 9804052, 16714062, 18563955 Closed in the default model.
conversion of 2-hydroxy-atorvastatin-lactone to its acid form in hepatocytes | H2O + 2-hydroxy-atorvastatin-lactone / ortho-hydroxy-atorvastatin lactone → H+ + 2-hydroxy-atorvastatin-acid / ortho-hydroxy-atorvastatin acid | cytosol | 3.1.1.2 | PON3 | 11038166, 14531725, 11950779 Closed in the default model.
conversion of 2-hydroxy-atorvastatin-acid to its lactone form in hepatocytes | ATP + 2-hydroxy-atorvastatin-acid / ortho-hydroxy-atorvastatin acid → AMP + PPi + 2-hydroxy-atorvastatin-lactone / ortho-hydroxy-atorvastatin lactone | cytosol | - | - | 11038166, 14531725, 11950779 Closed in the default model.
efflux of 2-hydroxy-atorvastatin-lactone into bile | ATP [cytosol] + H2O [cytosol] + 2-hydroxy-atorvastatin-lactone / ortho-hydroxy-atorvastatin lactone [cytosol] → ADP [cytosol] + H+ [cytosol] + Pi [cytosol] + 2-hydroxy-atorvastatin-lactone / ortho-hydroxy-atorvastatin lactone [extracellular] | several | - | ABCC2 or ABCB1 | 17470524, 16258024
efflux of 2-hydroxy-atorvastatin-lactone into portal blood | 2-hydroxy-atorvastatin-lactone / ortho-hydroxy-atorvastatin lactone [cytosol] → 2-hydroxy-atorvastatin-lactone / ortho-hydroxy-atorvastatin lactone [extracellular] | several | - | - | 14531725, 9804052, 12036392, 18720283 Closed in the default model.
efflux of 2-hydroxy-atorvastatin-acid into bile | ATP [cytosol] + H2O [cytosol] + 2-hydroxy-atorvastatin-acid / ortho-hydroxy-atorvastatin acid [cytosol] → ADP [cytosol] + H+ [cytosol] + Pi [cytosol] + 2-hydroxy-atorvastatin-acid / ortho-hydroxy-atorvastatin acid [extracellular] | several | - | ABCC2 or ABCB1 | 17470524, 16258024
efflux of 2-hydroxy-atorvastatin-acid into portal blood | 2-hydroxy-atorvastatin-acid / ortho-hydroxy-atorvastatin acid [cytosol] ⇌ 2-hydroxy-atorvastatin-acid / ortho-hydroxy-atorvastatin acid [extracellular] | several | - | - | 14531725, 9804052, 12036392, 18720283
uptake of 2-hydroxy-atorvastatin-acid into hepatocytes | HCO3- [cytosol] + 2-hydroxy-atorvastatin-acid / ortho-hydroxy-atorvastatin acid [extracellular] → HCO3- [extracellular] + 2-hydroxy-atorvastatin-acid / ortho-hydroxy-atorvastatin acid [cytosol] | several | - | SLCO1B1 or SLCO2B1 | - Closed in the default model.
2HATVACIDitr | 2-hydroxy-atorvastatin-acid / ortho-hydroxy-atorvastatin acid [endoplasmic reticulum] ⇌ 2-hydroxy-atorvastatin-acid / ortho-hydroxy-atorvastatin acid [cytosol] | several | - | - | -
exit of rosuvastatin into hepatic vein | rosuvastatin [cytosol] → rosuvastatin [extracellular] | several | - | - | 11256847, 14693307 Closed in the default model.
RSVitr | rosuvastatin [cytosol] → rosuvastatin [endoplasmic reticulum] | several | - | - | - Closed in the default model.
demethylation of rosuvastatin in hepatocytes | H+ + NADPH + O2 + 2 SAH + rosuvastatin → H2O2 + NADP+ + 2 SAM + N-desmethyl-rosuvastatin | endoplasmic reticulum | 1.14.13.- | CYP2C9 or CYP2C19 | 14693307, 11256847, 22108655 Closed in the default model.
glucuronidation of rosuvastatin in hepatocytes | 2 UDP-glucuronate + rosuvastatin → 2 UDP + rosuvastatin-glucuronide | endoplasmic reticulum | - | - | 14693307, 11256847, 22108655 Closed in the default model.
spontaneous conversion to rosuvastatin-5S-lactone in hepatocytes | rosuvastatin-glucuronide → 2 glucuronate + rosuvastatin-5S-lactone | endoplasmic reticulum | - | - | 14693307, 11256847, 22108655, 11950779, 15801541 Closed in the default model.
beta-glucuronidase of rosuvastatin-glucuronide in hepatocytes | 2 H2O + rosuvastatin-glucuronide → 2 glucuronate + 2 H+ + rosuvastatin | endoplasmic reticulum | - | - | 14693307, 11256847, 22108655, 11950779, 15801541 Closed in the default model.
efflux of thiomethyl-sulphoxide-acetaminophen-glucuronide into hepatic vein | ATP [cytosol] + H2O [cytosol] + thiomethyl-sulphoxide-acetaminophen-glucuronide [cytosol] → ADP [cytosol] + H+ [cytosol] + Pi [cytosol] + thiomethyl-sulphoxide-acetaminophen-glucuronide [extracellular] | several | - | - | 1026559, 11215692 Closed in the default model.
3ISPVSitr | 3-alpha-iso-pravastatin [endoplasmic reticulum] → 3-alpha-iso-pravastatin [cytosol] | several | - | - | - Closed in the default model.
3OHACMPitr | 3-hydroxy-acetaminophen [cytosol] → 3-hydroxy-acetaminophen [endoplasmic reticulum] | several | - | - | - Closed in the default model.
5OHFVSGLUitr | 5-hydroxy-fluvastatin-glucuronide [cytosol] → 5-hydroxy-fluvastatin-glucuronide [endoplasmic reticulum] | several | - | - | - Closed in the default model.
6CSMVitr | 6'-beta-carboxy-simvastatin-lactone form [cytosol] → 6'-beta-carboxy-simvastatin-lactone form [endoplasmic reticulum] | several | - | - | - Closed in the default model.
6HMSMVitr | 6'-beta-hydroxy-methyl-simvastatin-lactone form [cytosol] → 6'-beta-hydroxy-methyl-simvastatin-lactone form [endoplasmic reticulum] | several | - | - | - Closed in the default model.
6OHFVSitr | 6-hydroxy-fluvastatin [cytosol] → 6-hydroxy-fluvastatin [endoplasmic reticulum] | several | - | - | - Closed in the default model.
6OHFVSGLUitr | 6-hydroxy-fluvastatin-glucuronide [cytosol] → 6-hydroxy-fluvastatin-glucuronide [endoplasmic reticulum] | several | - | - | - Closed in the default model.
AM1ACCSitr | AM1Ac (cyclosporine) [cytosol] → AM1Ac (cyclosporine) [endoplasmic reticulum] | several | - | - | - Closed in the default model.
AM1CGLCitr | AM1c-glucuronide (cyclosporine) [cytosol] → AM1c-glucuronide (cyclosporine) [endoplasmic reticulum] | several | - | - | - Closed in the default model.
CARIBUPGLU_Sitr | S-carboxy ibuprofen glucuronide [cytosol] → S-carboxy ibuprofen glucuronide [endoplasmic reticulum] | several | - | - | - Closed in the default model.
CRVSM31itr | cerivastatin-M31 [cytosol] → cerivastatin-M31 [endoplasmic reticulum] | several | - | - | - Closed in the default model.
DEOXFVSitx | deoxy-fluvastatin-dinor [cytosol] ⇌ deoxy-fluvastatin-dinor [peroxisome] | several | - | - | -
DESFVSitr | N-desisopropyl-fluvastatin [cytosol] → N-desisopropyl-fluvastatin [endoplasmic reticulum] | several | - | - | - Closed in the default model.
EPOXTACitr | 31-O-Desmethyl,19-Hydroxy,37, 39-Epoxy-tacrolimus [cytosol] → 31-O-Desmethyl,19-Hydroxy,37, 39-Epoxy-tacrolimus [endoplasmic reticulum] | several | - | - | - Closed in the default model.
FVSTETitr | des-isopropyl-dihydro-fluvastatin-tetranor [cytosol] → des-isopropyl-dihydro-fluvastatin-tetranor [endoplasmic reticulum] | several | - | - | - Closed in the default model.
glucuronidation of des-isopropyl-dihydro-fluvastatin-tetranor | UDP-glucuronate + des-isopropyl-dihydro-fluvastatin-tetranor → H+ + UDP + des-isopropyl-dihydro-fluvastatin-tetranor-glucuronide | endoplasmic reticulum | - | - | 8104114 Closed in the default model.
FVSTETGLUitr | des-isopropyl-dihydro-fluvastatin-tetranor-glucuronide [cytosol] → des-isopropyl-dihydro-fluvastatin-tetranor-glucuronide [endoplasmic reticulum] | several | - | - | - Closed in the default model.
GLC3MEACPitr | glucuronide-conjugate of 3-methoxy-acetaminophen [cytosol] → glucuronide-conjugate of 3-methoxy-acetaminophen [endoplasmic reticulum] | several | - | - | - Closed in the default model.
GTACMPitr | glucuronide-thiomethyl-acetaminophen conjugate [cytosol] → glucuronide-thiomethyl-acetaminophen conjugate [endoplasmic reticulum] | several | - | - | - Closed in the default model.
LSTN1GLUCitr | Losartan-N1-glucuronide [cytosol] → Losartan-N1-glucuronide [endoplasmic reticulum] | several | - | - | - Closed in the default model.
LSTNM1itr | Losartan-M1 [cytosol] → Losartan-M1 [endoplasmic reticulum] | several | - | - | - Closed in the default model.
LSTNM2itr | Losartan-M2 [cytosol] → Losartan-M2 [endoplasmic reticulum] | several | - | - | - Closed in the default model.
LSTNM4itr | Losartan-M4 (glucuronide derivative) [cytosol] → Losartan-M4 (glucuronide derivative) [endoplasmic reticulum] | several | - | - | - Closed in the default model.
LSTNM5itr | Losartan-M5 [cytosol] → Losartan-M5 [endoplasmic reticulum] | several | - | - | - Closed in the default model.
NDERSVitr | N-desmethyl-rosuvastatin [cytosol] → N-desmethyl-rosuvastatin [endoplasmic reticulum] | several | - | - | - Closed in the default model.
PTVSTM3itr | pitavastatin-M3 [cytosol] → pitavastatin-M3 [endoplasmic reticulum] | several | - | - | - Closed in the default model.
RSVLACitr | rosuvastatin-5S-lactone [cytosol] → rosuvastatin-5S-lactone [endoplasmic reticulum] | several | - | - | - Closed in the default model.
TMDM3itr | Torasemide-M3 [cytosol] → Torasemide-M3 [endoplasmic reticulum] | several | - | - | - Closed in the default model.
TMDM5itr | Torasemide-M5 [cytosol] → Torasemide-M5 [endoplasmic reticulum] | several | - | - | - Closed in the default model.
TSACMGLUCitr | thiomethyl-sulphoxide-acetaminophen-glucuronide [cytosol] → thiomethyl-sulphoxide-acetaminophen-glucuronide [endoplasmic reticulum] | several | - | - | - Closed in the default model.
H2O2itr | H2O2 [endoplasmic reticulum] ⇌ H2O2 [cytosol] | several | - | - | -
UDPRIBc | H2O + NAD+ + UDP-glucuronate → CO2 + NADH + udp-ribose | cytosol | - | - | - Closed in the default model.
PAPSitr | PAPS [endoplasmic reticulum] → PAPS [cytosol] | several | - | - | - Closed in the default model.
sulphation of acetaminophen in hepatocytes | PAPS + acetaminophen/paracetamol → H+ + PAP + sulphate-conjugate-acetaminophen | cytosol | 2.8.2.1 | SULT1A1 | 2088871, 11535246, 9194521, 11215692
efflux of acetaminophen-sulphate into hepatic vein | ATP [cytosol] + H2O [cytosol] + sulphate-conjugate-acetaminophen [cytosol] → ADP [cytosol] + H+ [cytosol] + Pi [cytosol] + sulphate-conjugate-acetaminophen [extracellular] | several | - | ABCC3 or ABCC4 | 17640958
conjugation of cyclosporine with sulphate for excretion in hepatocytes | PAPS + cyclosporine → H+ + PAP + cyclosporine-sulphate | cytosol | - | - | 8361996 Closed in the default model.
efflux of cyclosporine-sulphate into bile | ATP [cytosol] + H2O [cytosol] + cyclosporine-sulphate [cytosol] → ADP [cytosol] + H+ [cytosol] + Pi [cytosol] + cyclosporine-sulphate [extracellular] | several | - | - | 8361996, 8595701, 3276417, 1788988 Closed in the default model.
efflux of cyclosporine-sulphate into hepatic vein | cyclosporine-sulphate [cytosol] → cyclosporine-sulphate [extracellular] | several | - | - | 8361996, 8595701, 3276417, 1788988 Closed in the default model.
sulphation of thiomethyl-acetaminophen conjugate in hepatocytes | PAPS + thiomethyl-conjugate-acetaminophen → H+ + PAP + sulphate-conjugate of thiomethyl-acetaminophen | cytosol | - | - | 1026559 Closed in the default model.
efflux of sulphate-thiomethyl-acetaminophen conjugate into hepatic vein | ATP [cytosol] + H2O [cytosol] + sulphate-conjugate of thiomethyl-acetaminophen [cytosol] → ADP [cytosol] + H+ [cytosol] + Pi [cytosol] + sulphate-conjugate of thiomethyl-acetaminophen [extracellular] | several | - | - | 1026559, 11215692 Closed in the default model.
sulphation of thiomethyl-sulphoxide-conjugate of acetaminophen in hepatocytes | PAPS + thiomethyl-sulphoxide-conjugate-acetaminophen → H+ + PAP + thiomethyl-sulphoxide-acetaminophen-sulphate | cytosol | - | - | 1026559 Closed in the default model.
efflux of thiomethyl-sulphoxide-acetaminophen-sulphate into hepatic vein | ATP [cytosol] + H2O [cytosol] + thiomethyl-sulphoxide-acetaminophen-sulphate [cytosol] → ADP [cytosol] + H+ [cytosol] + Pi [cytosol] + thiomethyl-sulphoxide-acetaminophen-sulphate [extracellular] | several | - | - | 1026559, 11215692 Closed in the default model.
oxidation of tacrolimus in hepatocytes | H+ + NADPH + O2 + Tacrolimus → H2O + NADP+ + 12-HT or M-VI, 12-hydroxy tacrolimus | endoplasmic reticulum | 1.14.13.-, 1.14.14.1 | CYP3A5 or CYP3A4 | 16501005, 12190331, 7536652, 1382896, 17965516 Closed in the default model.
12HTACRitr | 12-HT or M-VI, 12-hydroxy tacrolimus [endoplasmic reticulum] → 12-HT or M-VI, 12-hydroxy tacrolimus [cytosol] | several | - | - | - Closed in the default model.
efflux of 12-hydroxy tacrolimus into intestinal lumen by ABC transporter | ATP [cytosol] + H2O [cytosol] + 12-HT or M-VI, 12-hydroxy tacrolimus [cytosol] → ADP [cytosol] + H+ [cytosol] + Pi [cytosol] + 12-HT or M-VI, 12-hydroxy tacrolimus [extracellular] | several | - | - | 12190331 Closed in the default model.
exit of 12-hydroxy tacrolimus into portal blood | 12-HT or M-VI, 12-hydroxy tacrolimus [cytosol] → 12-HT or M-VI, 12-hydroxy tacrolimus [extracellular] | several | - | - | 12676880, 8732283, 12676880 Closed in the default model.
demethylation of 13-O-desmethyl-tacrolimus to 13,31-O-Didesmethyl-tacrolimus in hepatocytes | H+ + SAH + 13-O-desmethyl tacrolimus, 13-DMT or M-I → SAM + 13,31-O-Didesmethyl-tacrolimus | endoplasmic reticulum | - | - | 12190331, 7536652, 17965516 Closed in the default model.
13HTACRitr | 13,31-O-Didesmethyl-tacrolimus [endoplasmic reticulum] → 13,31-O-Didesmethyl-tacrolimus [cytosol] | several | - | - | - Closed in the default model.
efflux of 13,31-O-Didesmethyl-tacrolimus into bile | ATP [cytosol] + H2O [cytosol] + 13,31-O-Didesmethyl-tacrolimus [cytosol] → ADP [cytosol] + H+ [cytosol] + Pi [cytosol] + 13,31-O-Didesmethyl-tacrolimus [extracellular] | several | - | - | 10348790, 17965516, 12190331, 7534100 Closed in the default model.
exit of 13,31-O-Didesmethyl-tacrolimus into hepatic vein | 13,31-O-Didesmethyl-tacrolimus [cytosol] → 13,31-O-Didesmethyl-tacrolimus [extracellular] | several | - | - | 10348790, 17965516, 12190331, 7534100 Closed in the default model.
demethylation of 31-O-desmethyl-tacrolimus to 13,31-O-Didesmethyl-tacrolimus in hepatocytes | H+ + SAH + 31-DMT or M-II, 31-O-desmethyl tacrolimus → SAM + 13,31-O-Didesmethyl-tacrolimus | endoplasmic reticulum | - | - | 12190331, 7536652, 17965516 Closed in the default model.
demthylation of tacrolimus to 13-O-desmethyl tacrolimus in hepatocytes | H+ + SAH + Tacrolimus → SAM + 13-O-desmethyl tacrolimus, 13-DMT or M-I | endoplasmic reticulum | - | - | 16501005, 12190331, 7536652, 1382896 Closed in the default model.
demthylation of 13-O-desmethyl tacrolimus to 13,15-O-didesmethyl tacrolimus in hepatocytes | H+ + SAH + 13-O-desmethyl tacrolimus, 13-DMT or M-I → SAM + 13,15-O-didesmethyl tacrolimus | endoplasmic reticulum | - | - | 16501005, 12190331, 7536652, 1382896 Closed in the default model.
1513TACRitr | 13,15-O-didesmethyl tacrolimus [endoplasmic reticulum] → 13,15-O-didesmethyl tacrolimus [cytosol] | several | - | - | - Closed in the default model.
efflux of 13,15-O-didesmethyl tacrolimus into intestinal lumen by ABC transporter | ATP [cytosol] + H2O [cytosol] + 13,15-O-didesmethyl tacrolimus [cytosol] → ADP [cytosol] + H+ [cytosol] + Pi [cytosol] + 13,15-O-didesmethyl tacrolimus [extracellular] | several | - | - | 12190331 Closed in the default model.
exit of 13,15-O-didesmethyl tacrolimus into portal blood | 13,15-O-didesmethyl tacrolimus [cytosol] → 13,15-O-didesmethyl tacrolimus [extracellular] | several | - | - | 12676880, 8732283, 12676880 Closed in the default model.
13DMTitr | 13-O-desmethyl tacrolimus, 13-DMT or M-I [endoplasmic reticulum] → 13-O-desmethyl tacrolimus, 13-DMT or M-I [cytosol] | several | - | - | - Closed in the default model.
efflux of 13-O-desmethyl tacrolimus into intestinal lumen by ABC transporter | ATP [cytosol] + H2O [cytosol] + 13-O-desmethyl tacrolimus, 13-DMT or M-I [cytosol] → ADP [cytosol] + H+ [cytosol] + Pi [cytosol] + 13-O-desmethyl tacrolimus, 13-DMT or M-I [extracellular] | several | - | - | 12190331 Closed in the default model.
exit of 13-O-desmethyl tacrolimus into portal blood | 13-O-desmethyl tacrolimus, 13-DMT or M-I [cytosol] → 13-O-desmethyl tacrolimus, 13-DMT or M-I [extracellular] | several | - | - | 12676880, 8732283, 12676880 Closed in the default model.
oxidation of 4-OH-midazolam to 1,4-Dihydroxy-midazolam in hepatocytes | H+ + NADPH + O2 + 4-OH-midazolam → H2O + NADP+ + 1,4-Dihydroxy-midazolam | endoplasmic reticulum | 1.14.13.-, 1.14.14.1 | CYP3A5 or CYP3A4 | 8689807, 3196361, 8185679, 18256203, 17635335 Closed in the default model.
14HMDZitr | 1,4-Dihydroxy-midazolam [endoplasmic reticulum] → 1,4-Dihydroxy-midazolam [cytosol] | several | - | - | - Closed in the default model.
efflux of 1,4-Dihydroxy-midazolam into hepatic vein | 1,4-Dihydroxy-midazolam [cytosol] → 1,4-Dihydroxy-midazolam [extracellular] | several | - | - | 18256203, 7199324 Closed in the default model.
oxidation of 1-OH-midazolam to 1,4-Dihydroxy-midazolam in hepatocytes | H+ + NADPH + O2 + 1'-OH-midazolam → H2O + NADP+ + 1,4-Dihydroxy-midazolam | endoplasmic reticulum | 1.14.13.-, 1.14.14.1 | CYP3A5 or CYP3A4 | 8689807, 3196361, 8185679, 18256203, 17635335 Closed in the default model.
demthylation of 15-O-desmethyl tacrolimus to 13,15-O-didesmethyl tacrolimus in hepatocytes | H+ + SAH + 15-DMT or M-III, 15-O-desmethyl tacrolimus → SAM + 13,15-O-didesmethyl tacrolimus | endoplasmic reticulum | - | - | 12190331, 7536652, 17965516 Closed in the default model.
demethylation of 15-O-desmethyl tacrolimus to 15, 31-O-Didesmethyl-tacrolimus in hepatocytes | H+ + SAH + 15-DMT or M-III, 15-O-desmethyl tacrolimus → SAM + 15,31-O-Didesmethyl-tacrolimus | endoplasmic reticulum | - | - | 12190331, 7536652, 17965516 Closed in the default model.
1531TACRitr | 15,31-O-Didesmethyl-tacrolimus [endoplasmic reticulum] → 15,31-O-Didesmethyl-tacrolimus [cytosol] | several | - | - | - Closed in the default model.
efflux of 15, 31-O-Didesmethyl-tacrolimus into bile | ATP [cytosol] + H2O [cytosol] + 15,31-O-Didesmethyl-tacrolimus [cytosol] → ADP [cytosol] + H+ [cytosol] + Pi [cytosol] + 15,31-O-Didesmethyl-tacrolimus [extracellular] | several | - | - | 10348790, 17965516, 12190331, 7534100 Closed in the default model.
exit of 15, 31-O-Didesmethyl-tacrolimus into hepatic vein | 15,31-O-Didesmethyl-tacrolimus [cytosol] → 15,31-O-Didesmethyl-tacrolimus [extracellular] | several | - | - | 10348790, 17965516, 12190331, 7534100 Closed in the default model.
demethylation of 31-O-desmethyl tacrolimus to 15, 31-O-Didesmethyl-tacrolimus in hepatocytes | H+ + SAH + 31-DMT or M-II, 31-O-desmethyl tacrolimus → SAM + 15,31-O-Didesmethyl-tacrolimus | endoplasmic reticulum | - | - | 12190331, 7536652, 17965516 Closed in the default model.
demethylation of tacrolimus to 15-O-desmethyl tacrolimus in hepatocytes | H+ + SAH + Tacrolimus → SAM + 15-DMT or M-III, 15-O-desmethyl tacrolimus | endoplasmic reticulum | - | - | 16501005, 12190331, 7536652, 1382896 Closed in the default model.
15DMTitr | 15-DMT or M-III, 15-O-desmethyl tacrolimus [endoplasmic reticulum] → 15-DMT or M-III, 15-O-desmethyl tacrolimus [cytosol] | several | - | - | - Closed in the default model.
efflux of 15-O-desmethyl tacrolimus into intestinal lumen by ABC transporter | ATP [cytosol] + H2O [cytosol] + 15-DMT or M-III, 15-O-desmethyl tacrolimus [cytosol] → ADP [cytosol] + H+ [cytosol] + Pi [cytosol] + 15-DMT or M-III, 15-O-desmethyl tacrolimus [extracellular] | several | - | - | 12190331 Closed in the default model.
exit of 15-O-desmethyl tacrolimus into portal blood | 15-DMT or M-III, 15-O-desmethyl tacrolimus [cytosol] → 15-DMT or M-III, 15-O-desmethyl tacrolimus [extracellular] | several | - | - | 12676880, 8732283, 12676880 Closed in the default model.
glucuronidation of 1-OH-midazolam in enterocytes | UDP-glucuronate + 1'-OH-midazolam → H+ + UDP + 1'-OH-midazolam-glucuronide | endoplasmic reticulum | - | UGT2B4 or UGT2B7 or UGT1A4 | 17998299 Closed in the default model.
1HMDGLUCitr | 1'-OH-midazolam-glucuronide [endoplasmic reticulum] → 1'-OH-midazolam-glucuronide [cytosol] | several | - | - | - Closed in the default model.
oxidation of midazolam to 1-OH-midazolam in hepatocytes | H+ + NADPH + O2 + Midazolam → H2O + NADP+ + 1'-OH-midazolam | endoplasmic reticulum | 1.14.13.-, 1.14.14.1 | CYP3A5 or CYP3A4 | 8689807, 3196361, 8185679, 18256203, 17635335 Closed in the default model.
1OHMDZitr | 1'-OH-midazolam [endoplasmic reticulum] → 1'-OH-midazolam [cytosol] | several | - | - | - Closed in the default model.
efflux of 1-OH-midazolam into portal blood | 1'-OH-midazolam [cytosol] → 1'-OH-midazolam [extracellular] | several | - | - | 17498391 Closed in the default model.
glucuronidation of 2-hydroxy-atorvastatin-acid in hepatocytes | UDP-glucuronate + 2-hydroxy-atorvastatin-acid / ortho-hydroxy-atorvastatin acid → UDP + 2-hydroxy-atorvastatin-acyl-glucuronide | endoplasmic reticulum | 2.4.1.17 | UGT1A3 or UGT1A4 | 17470524, 16258024
2HATVACIDGLUCitr | 2-hydroxy-atorvastatin-acyl-glucuronide [endoplasmic reticulum] ⇌ 2-hydroxy-atorvastatin-acyl-glucuronide [cytosol] | several | - | - | -
efflux of 2-hydroxy-atorvastatin-acyl-glucuronide into bile | ATP [cytosol] + H2O [cytosol] + 2-hydroxy-atorvastatin-acyl-glucuronide [cytosol] → ADP [cytosol] + H+ [cytosol] + Pi [cytosol] + 2-hydroxy-atorvastatin-acyl-glucuronide [extracellular] | several | - | ABCC2 or ABCB1 | 17470524, 16258024
oxidation of atorvastatin acid to 2-hydroxy-atorvastatin-acid in hepatocytes | H+ + NADPH + O2 + atorvastatin-acid → H2O + NADP+ + 2-hydroxy-atorvastatin-acid / ortho-hydroxy-atorvastatin acid | endoplasmic reticulum | 1.14.13.-, 1.14.14.1 | CYP3A5 or CYP2C8 or CYP3A4 | 14531725, 9804052, 12036392, 15998357, 16388406, 18720283 Closed in the default model.
glucuronidation of 2-hydroxy-atorvastatin-lactone in hepatocytes | UDP-glucuronate + 2-hydroxy-atorvastatin-lactone / ortho-hydroxy-atorvastatin lactone → H+ + UDP + 2-hydroxy-atorvastatin-lactone-glucuronide | endoplasmic reticulum | 2.4.1.17 | UGT1A3 or UGT1A4 | 17470524, 16258024
2HATVLACGLUCitr | 2-hydroxy-atorvastatin-lactone-glucuronide [endoplasmic reticulum] ⇌ 2-hydroxy-atorvastatin-lactone-glucuronide [cytosol] | several | - | - | -
efflux of 2-hydroxy-atorvastatin-lactone-glucuronide into bile | ATP [cytosol] + H2O [cytosol] + 2-hydroxy-atorvastatin-lactone-glucuronide [cytosol] → ADP [cytosol] + H+ [cytosol] + Pi [cytosol] + 2-hydroxy-atorvastatin-lactone-glucuronide [extracellular] | several | - | ABCC2 or ABCB1 | 17470524, 16258024
oxidation of atorvastatin lactone to 2-hydroxy-atorvastatin-lactone in hepatocytes | H+ + NADPH + O2 + atorvastatin-lactone → H2O + NADP+ + 2-hydroxy-atorvastatin-lactone / ortho-hydroxy-atorvastatin lactone | endoplasmic reticulum | 1.14.13.-, 1.14.14.1 | CYP3A5 or CYP3A4 | 14531725, 9804052, 12036392, 15998357, 16388406, 18720283
demethylation of tacrolimus to 31-O-desmethyl tacrolimus in hepatocytes | H+ + SAH + Tacrolimus → SAM + 31-DMT or M-II, 31-O-desmethyl tacrolimus | endoplasmic reticulum | - | - | 16501005, 12190331, 7536652, 1382896 Closed in the default model.
31DMTitr | 31-DMT or M-II, 31-O-desmethyl tacrolimus [endoplasmic reticulum] → 31-DMT or M-II, 31-O-desmethyl tacrolimus [cytosol] | several | - | - | - Closed in the default model.
efflux of 31-O-desmethyl tacrolimus into intestinal lumen by ABC transporter | ATP [cytosol] + H2O [cytosol] + 31-DMT or M-II, 31-O-desmethyl tacrolimus [cytosol] → ADP [cytosol] + H+ [cytosol] + Pi [cytosol] + 31-DMT or M-II, 31-O-desmethyl tacrolimus [extracellular] | several | - | - | 12190331 Closed in the default model.
exit of 31-O-desmethyl tacrolimus into portal blood | 31-DMT or M-II, 31-O-desmethyl tacrolimus [cytosol] → 31-DMT or M-II, 31-O-desmethyl tacrolimus [extracellular] | several | - | - | 12676880, 8732283, 12676880 Closed in the default model.
formation of 3,5-dihydrodoil simvastatin | H+ + NADPH + O2 + simvastatin lactone form → NADP+ + 3',5'-dihydrodiol-simvastatin-lactone form | endoplasmic reticulum | 1.14.13.-, 1.14.14.1 | CYP2D6 or CYP3A5 or CYP2C8 or CYP3A4 | 9321523 Closed in the default model.
35DSMVitr | 3',5'-dihydrodiol-simvastatin-lactone form [endoplasmic reticulum] → 3',5'-dihydrodiol-simvastatin-lactone form [cytosol] | several | - | - | - Closed in the default model.
efflux of 3,5-dihydrodiol-simvastatin-lactone form into bile | ATP [cytosol] + H2O [cytosol] + 3',5'-dihydrodiol-simvastatin-lactone form [cytosol] → ADP [cytosol] + H+ [cytosol] + Pi [cytosol] + 3',5'-dihydrodiol-simvastatin-lactone form [extracellular] | several | - | - | - Closed in the default model.
conversion of 3-hydroxy-lovastatin lactone to acid form | H2O + 3''-hydroxy-lovastatin lactone form → H+ + 3''-hydroxy-lovastatin acid form | cytosol | 3.1.1.2 | PON3 | 1929403 Closed in the default model.
release of 3-hydroxy-lovastatin acid form into bile | ATP [cytosol] + H2O [cytosol] + 3''-hydroxy-lovastatin acid form [cytosol] → ADP [cytosol] + H+ [cytosol] + Pi [cytosol] + 3''-hydroxy-lovastatin acid form [extracellular] | several | - | - | 1929403 Closed in the default model.
conversion of 3-hydroxy simvastatin lactone to acid form | H2O + 3'-hydroxy-simvastatin-lactone form → H+ + 3'-hydroxy-simvastatin-acid form | cytosol | 3.1.1.2 | PON3 | 1976071, 9321523 Closed in the default model.
efflux of 3-hydroxy-simvastatin-acid form into bile | ATP [cytosol] + H2O [cytosol] + 3'-hydroxy-simvastatin-acid form [cytosol] → ADP [cytosol] + H+ [cytosol] + Pi [cytosol] + 3'-hydroxy-simvastatin-acid form [extracellular] | several | - | - | - Closed in the default model.